Murein Biosynthesis in Clostridium chauvoei JF4335
Subsystem of EMBL GEMs Clostridium chauvoei JF4335, a genome-scale metabolic model of Clostridium chauvoei JF4335. It holds 4 reactions and 4 genes.
The model file names no subsystems; reactions are grouped by the subsystem or pathway that their identifiers have in BiGG, VMH, KEGG or MetaCyc, so a group may be only a fragment of its pathway.

1. N-Acetylneuraminate pyruvate-lyase (ACNPLYS), EC 2.5.1.56
   N-Acetyl-D-mannosamine + H2O + Phosphoenolpyruvate → N-Acetylneuraminate + Phosphate  (cytosol)
   Genes: neuB [WP_079481140_1]

2. Murein D,D-carboxypeptidase (murein5p3p) (periplasm) (MDDCP5pp), EC 3.4.16.4
   H2O + Two linked disacharide pentapeptide and tripeptide murein units (uncrosslinked, middle of chain) → D-Alanine + Two linked disacharide tetrapeptide and tripeptide murein units (uncrosslinked, middle of chain)  (periplasm)
   Genes: WP_079481387.1

3. Murein polymerizing transglycosylase (MPTG)
   2 Undecaprenyl-diphospho-N-acetylmuramoyl-(N-acetylglucosamine)-L-ala-D-glu-meso-2,6-diaminopimeloyl-D-ala-D-ala [cytosol] → 2 H+ [cytosol] + 2 Undecaprenyl diphosphate [cytosol] + Two linked disacharide pentapeptide murein units (uncrosslinked, middle of chain) [periplasm]
   Genes: BTM20_RS08230 [WP_079481411_1]

4. Murein crosslinking transpeptidase 1B:(A2pm->A2pm) (periplasm) (MCTP1Bpp)
   Two linked disacharide pentapeptide murein units (uncrosslinked, middle of chain) → D-Alanyl-D-alanine + Two disacharide linked murein units, pentapeptide corsslinked tripeptide (A2pm->A2pm) (middle of chain)  (periplasm)
   Genes: BTM20_RS02030 [WP_021874609_1]

Genes: neuB, BTM20_RS02030, WP_079481387.1, BTM20_RS08230